Metabolic pathways - Equus przewalskii (Przewalski's horse) (part 3 of 15)
KEGG pathway epz01100
Organism: Equus przewalskii (Przewalski's horse) (Eukaryotes > Animals > Mammals > Perissodactyla)
The steps and any description are KEGG's general ones. This genome's genes are matched to them by orthology.

## De novo purine biosynthesis, PRPP + glutamine => IMP (module M00048, complete in this genome)
10) 1-(5'-Phosphoribosyl)-5-amino-4-imidazolecarboxamide <=> 1-(5'-Phosphoribosyl)-5-formamido-4-imidazolecarboxamide. 10-Formyltetrahydrofolate + 1-(5'-Phosphoribosyl)-5-amino-4-imidazolecarboxamide <=> Tetrahydrofolate + 1-(5'-Phosphoribosyl)-5-formamido-4-imidazolecarboxamide (R04560, EC 2.1.2.3). Catalysed by phosphoribosylaminoimidazolecarboxamide formyltransferase / IMP cyclohydrolase: ATIC (103543473).
11) 1-(5'-Phosphoribosyl)-5-formamido-4-imidazolecarboxamide <=> IMP. IMP + H2O <=> 1-(5'-Phosphoribosyl)-5-formamido-4-imidazolecarboxamide (R01127, EC 3.5.4.10). Catalysed by phosphoribosylaminoimidazolecarboxamide formyltransferase / IMP cyclohydrolase: ATIC.

## Lysine degradation, lysine => saccharopine => acetoacetyl-CoA (module M00032, complete in this genome)
1) L-Lysine <=> N6-(L-1,3-Dicarboxypropyl)-L-lysine. N6-(L-1,3-Dicarboxypropyl)-L-lysine + NADP+ + H2O <=> L-Lysine + 2-Oxoglutarate + NADPH + H+ (R00716, EC 1.5.1.8). Catalysed by alpha-aminoadipic semialdehyde synthase: AASS (103547307).
2) N6-(L-1,3-Dicarboxypropyl)-L-lysine <=> L-2-Aminoadipate 6-semialdehyde. N6-(L-1,3-Dicarboxypropyl)-L-lysine + NAD+ + H2O <=> L-Glutamate + L-2-Aminoadipate 6-semialdehyde + NADH + H+ (R02313, EC 1.5.1.9). Catalysed by alpha-aminoadipic semialdehyde synthase: AASS.
3) L-2-Aminoadipate 6-semialdehyde <=> L-2-Aminoadipate. L-2-Aminoadipate 6-semialdehyde + NAD+ + H2O <=> L-2-Aminoadipate + NADH + H+ (R03102, EC 1.2.1.31). Catalysed by aldehyde dehydrogenase family 7 member A1: ALDH7A1 (103557440). Alternatively: L-2-Aminoadipate 6-semialdehyde + NADP+ + H2O <=> L-2-Aminoadipate + NADPH + H+ (R03103, EC 1.2.1.31). Catalysed by aldehyde dehydrogenase family 7 member A1: ALDH7A1.
4) L-2-Aminoadipate <=> 2-Oxoadipate. L-2-Aminoadipate + 2-Oxoglutarate <=> 2-Oxoadipate + L-Glutamate (R01939, EC 2.6.1.39). Catalysed by kynurenine/2-aminoadipate aminotransferase: AADAT (103554076).
5) 2-Oxoadipate + Enzyme N6-(lipoyl)lysine => [Dihydrolipoyllysine-residue succinyltransferase] S-glutaryldihydrolipoyllysine. 2-Oxoadipate + Enzyme N6-(lipoyl)lysine <=> [Dihydrolipoyllysine-residue succinyltransferase] S-glutaryldihydrolipoyllysine + CO2 (R01940, EC 1.2.4.-). Catalysed by 2-oxoadipate dehydrogenase E1 component: DHTKD1 (103563359). Alternatively: 2-Oxoadipate + Thiamin diphosphate <=> 4-Carboxy-1-hydroxybutyryl-ThPP + CO2 (R13166, EC 1.2.4.-). Catalysed by 2-oxoadipate dehydrogenase E1 component: DHTKD1. Then: 4-Carboxy-1-hydroxybutyryl-ThPP + Enzyme N6-(lipoyl)lysine <=> [Dihydrolipoyllysine-residue succinyltransferase] S-glutaryldihydrolipoyllysine + Thiamin diphosphate (R13167, EC 1.2.4.-). Catalysed by 2-oxoadipate dehydrogenase E1 component: DHTKD1.
6) [Dihydrolipoyllysine-residue succinyltransferase] S-glutaryldihydrolipoyllysine => Glutaryl-CoA. Glutaryl-CoA + Enzyme N6-(dihydrolipoyl)lysine <=> CoA + [Dihydrolipoyllysine-residue succinyltransferase] S-glutaryldihydrolipoyllysine (R02571, EC 2.3.1.61). Catalysed by 2-oxoglutarate dehydrogenase E2 component (dihydrolipoamide succinyltransferase): DLST.
* Alternative to steps 5-6: 2-Oxoadipate <=> Glutaryl-CoA. 2-Oxoadipate + CoA + NAD+ <=> Glutaryl-CoA + CO2 + NADH + H+ (R01933, EC 1.2.1.-). Catalysed by dihydrolipoyl dehydrogenase: DLD; 2-oxoglutarate dehydrogenase E2 component (dihydrolipoamide succinyltransferase): DLST; 2-oxoadipate dehydrogenase E1 component: DHTKD1.
7) New starting compound: Enzyme N6-(dihydrolipoyl)lysine <=> Enzyme N6-(lipoyl)lysine. Reaction R07618 (DLD), as in step 6 of module M00009.
8) From the product of step 6: Glutaryl-CoA <=> Crotonoyl-CoA. Glutaryl-CoA + Electron-transferring flavoprotein <=> Crotonoyl-CoA + Reduced electron-transferring flavoprotein + CO2 (R02488, EC 1.3.8.6). Catalysed by glutaryl-CoA dehydrogenase: GCDH (103540641).
9) Crotonoyl-CoA <=> (S)-3-Hydroxybutanoyl-CoA. Reaction R03026 (ECHS1, EHHADH, HADHA), as in step 26 of module M00087.
10) (S)-3-Hydroxybutanoyl-CoA <=> Acetoacetyl-CoA. Reaction R01975 (HADH, EHHADH), as in step 27 of module M00087.

## C19-Steroid hormone biosynthesis (androgen backdoor pathway), pregnenolone => androsterone => dihydrotestosterone (module M00977, complete in this genome)
1) Pregnenolone <=> 17alpha-Hydroxypregnenolone. Pregnenolone + [Reduced NADPH---hemoprotein reductase] + Oxygen <=> 17alpha-Hydroxypregnenolone + [Oxidized NADPH---hemoprotein reductase] + H2O (R03783, EC 1.14.14.19). Catalysed by steroid 17alpha-monooxygenase / 17alpha-hydroxyprogesterone deacetylase: CYP17A1 (103558137).
2) 17alpha-Hydroxypregnenolone <=> 17alpha-Hydroxyprogesterone. 17alpha-Hydroxypregnenolone + NAD+ <=> 17alpha-Hydroxyprogesterone + NADH + H+ (R03327, EC 1.1.1.145, 5.3.3.1). Catalysed by 3beta-hydroxy-Delta5-steroid dehydrogenase / steroid Delta-isomerase: HSD3B2 (103548379).
3) 17alpha-Hydroxyprogesterone <=> 5alpha-Pregnan-17alpha-ol-3,20-dione. 5alpha-Pregnan-17alpha-ol-3,20-dione + NADP+ <=> 17alpha-Hydroxyprogesterone + NADPH + H+ (R13215, EC 1.3.1.22). Catalysed by 3-oxo-5-alpha-steroid 4-dehydrogenase 1: SRD5A1 (103550080).
4) 5alpha-Pregnan-17alpha-ol-3,20-dione <=> 5alpha-Pregnane-3alpha,17alpha-diol-20-one. 5alpha-Pregnan-17alpha-ol-3,20-dione + NADH + H+ <=> 5alpha-Pregnane-3alpha,17alpha-diol-20-one + NAD+ (R13216, EC 1.1.1.239, 1.1.1.357). Catalysed by 3alpha-hydroxysteroid 3-dehydrogenase / chlordecone reductase: 103540777; 17beta-estradiol 17-dehydrogenase / all-trans-retinol dehydrogenase (NAD+) / 3alpha(17beta)-hydroxysteroid dehydrogenase (NAD+): 103545357, HSD17B6 (103565330). Alternatively: 5alpha-Pregnan-17alpha-ol-3,20-dione + NADPH + H+ <=> 5alpha-Pregnane-3alpha,17alpha-diol-20-one + NADP+ (R13217, EC 1.1.1.357). Catalysed by 3alpha-hydroxysteroid 3-dehydrogenase / chlordecone reductase: 103540777.
5) 5alpha-Pregnane-3alpha,17alpha-diol-20-one <=> Androsterone. 5alpha-Pregnane-3alpha,17alpha-diol-20-one + [Reduced NADPH---hemoprotein reductase] + Oxygen <=> Androsterone + Acetate + [Oxidized NADPH---hemoprotein reductase] + H2O (R13218, EC 1.14.14.32). Catalysed by steroid 17alpha-monooxygenase / 17alpha-hydroxyprogesterone deacetylase: CYP17A1.
6) Androsterone <=> Androstan-3alpha,17beta-diol. Androstan-3alpha,17beta-diol + NAD+ <=> Androsterone + NADH + H+ (R13039, EC 1.1.1.51, 1.1.1.-). Catalysed by aldo-keto reductase family 1 member C3: 103541472, 103541473, 103542048, 139080563; hydroxysteroid 17beta dehydrogenase 11: HSD17B11 (103540108). Alternatively: Androsterone + NADPH + H+ <=> Androstan-3alpha,17beta-diol + NADP+ (R13219, EC 1.1.1.51, 1.1.1.64). Catalysed by aldo-keto reductase family 1 member C3: 103541472, 103541473, 103542048, 139080563; testosterone 17beta-dehydrogenase (NADP+): HSD17B3 (103556464).
7) Androstan-3alpha,17beta-diol <=> Dihydrotestosterone. Androstan-3alpha,17beta-diol + NAD+ <=> Dihydrotestosterone + NADH + H+ (R04330, EC 1.1.1.239, 1.1.1.-). Catalysed by 17beta-estradiol 17-dehydrogenase / all-trans-retinol dehydrogenase (NAD+) / 3alpha(17beta)-hydroxysteroid dehydrogenase (NAD+): 103545357, HSD17B6; 11-cis-retinol dehydrogenase / 3alpha-hydroxysteroid dehydrogenase: RDH5 (103560206); retinol dehydrogenase / 3alpha-hydroxysteroid dehydrogenase: DHRS9 (103567615). Alternatively: Androstan-3alpha,17beta-diol + NADP+ <=> Dihydrotestosterone + NADPH + H+ (R08963, EC 1.1.1.357, 1.1.1.50). Catalysed by 3alpha-hydroxysteroid 3-dehydrogenase / chlordecone reductase: 103540777.

## Methionine salvage pathway (module M00034, complete in this genome)
1) L-Methionine <=> S-Adenosyl-L-methionine. Orthophosphate + Diphosphate + S-Adenosyl-L-methionine <=> ATP + L-Methionine + H2O (R00177, EC 2.5.1.6). Catalysed by S-adenosylmethionine synthetase: MAT2A (103548262), MAT2B (103563564), MAT1A (103567058).
2) S-Adenosyl-L-methionine <=> S-Adenosylmethioninamine. S-Adenosyl-L-methionine + H+ <=> S-Adenosylmethioninamine + CO2 (R00178, EC 4.1.1.50). Catalysed by S-adenosylmethionine decarboxylase: AMD1 (103551722), 103566296.
3) S-Adenosylmethioninamine <=> 5'-Methylthioadenosine. S-Adenosylmethioninamine + Putrescine <=> 5'-Methylthioadenosine + Spermidine (R01920, EC 2.5.1.16). Catalysed by spermidine synthase: SRM (103552251).
4) 5'-Methylthioadenosine <=> 5-Methylthio-D-ribose. Reaction R01401. No gene is listed for this step.
5) 5-Methylthio-D-ribose <=> S-Methyl-5-thio-D-ribose 1-phosphate. Reaction R04143. No gene is listed for this step.
* Alternative to steps 4-5: 5'-Methylthioadenosine <=> S-Methyl-5-thio-D-ribose 1-phosphate. 5'-Methylthioadenosine + Orthophosphate <=> Adenine + S-Methyl-5-thio-D-ribose 1-phosphate (R01402, EC 2.4.2.28). Catalysed by 5'-methylthioadenosine phosphorylase: MTAP (103543644), 103544582, 103558799; purine-nucleoside/S-methyl-5'-thioadenosine phosphorylase / adenosine deaminase: LACC1 (103562786).
6) S-Methyl-5-thio-D-ribose 1-phosphate <=> S-Methyl-5-thio-D-ribulose 1-phosphate (R04420, EC 5.3.1.23). Catalysed by methylthioribose-1-phosphate isomerase: MRI1 (103541017).
7) S-Methyl-5-thio-D-ribulose 1-phosphate <=> 2,3-Diketo-5-methylthiopentyl-1-phosphate. S-Methyl-5-thio-D-ribulose 1-phosphate <=> 2,3-Diketo-5-methylthiopentyl-1-phosphate + H2O (R07392, EC 4.2.1.109). Catalysed by methylthioribulose-1-phosphate dehydratase: APIP (103564241).
8) 2,3-Diketo-5-methylthiopentyl-1-phosphate <=> 2-Hydroxy-3-keto-5-methylthiopentenyl-1-phosphate. Reaction R07393. No gene is listed for this step.
9) 2-Hydroxy-3-keto-5-methylthiopentenyl-1-phosphate <=> 1,2-Dihydroxy-5-(methylthio)pent-1-en-3-one. Reaction R07394. No gene is listed for this step.
* Alternative to steps 8-9: 2,3-Diketo-5-methylthiopentyl-1-phosphate <=> 1,2-Dihydroxy-5-(methylthio)pent-1-en-3-one. 2,3-Diketo-5-methylthiopentyl-1-phosphate + H2O <=> 1,2-Dihydroxy-5-(methylthio)pent-1-en-3-one + Orthophosphate (R07395, EC 3.1.3.77). Catalysed by enolase-phosphatase E1: ENOPH1 (103554636).
10) 1,2-Dihydroxy-5-(methylthio)pent-1-en-3-one <=> 4-Methylthio-2-oxobutanoic acid. 1,2-Dihydroxy-5-(methylthio)pent-1-en-3-one + Oxygen <=> 4-Methylthio-2-oxobutanoic acid + Formate (R07364, EC 1.13.11.54). Catalysed by 1,2-dihydroxy-3-keto-5-methylthiopentene dioxygenase: ADI1 (103567840).
11) 4-Methylthio-2-oxobutanoic acid <=> L-Methionine. 4-Methylthio-2-oxobutanoic acid + L-Glutamate <=> L-Methionine + 2-Oxoglutarate (R07396, EC 2.6.1.5). Catalysed by tyrosine aminotransferase: TAT (103551742).

## Leucine degradation, leucine => acetoacetate + acetyl-CoA (module M00036, complete in this genome)
1) L-Leucine <=> 4-Methyl-2-oxopentanoate. L-Leucine + 2-Oxoglutarate <=> 4-Methyl-2-oxopentanoate + L-Glutamate (R01090, EC 2.6.1.42). Catalysed by branched-chain amino acid aminotransferase: BCAT1 (103546633), BCAT2 (103553318), BCAT1 (103557048).
2) 4-Methyl-2-oxopentanoate + Enzyme N6-(lipoyl)lysine => [Dihydrolipoyllysine-residue (2-methylpropanoyl)transferase] S-(3-methylbutanoyl)dihydrolipoyllysine. 4-Methyl-2-oxopentanoate + Thiamin diphosphate <=> 3-Methyl-1-hydroxybutyl-ThPP + CO2 (R07601, EC 1.2.4.4). Catalysed by 2-oxoisovalerate dehydrogenase E1 component subunit alpha: BCKDHA (103562535); 2-oxoisovalerate dehydrogenase E1 component subunit beta: BCKDHB (103548489). Then: 3-Methyl-1-hydroxybutyl-ThPP + Enzyme N6-(lipoyl)lysine <=> [Dihydrolipoyllysine-residue (2-methylpropanoyl)transferase] S-(3-methylbutanoyl)dihydrolipoyllysine + Thiamin diphosphate (R07602, EC 1.2.4.4). Catalysed by 2-oxoisovalerate dehydrogenase E1 component subunit alpha: BCKDHA; 2-oxoisovalerate dehydrogenase E1 component subunit beta: BCKDHB.
3) [Dihydrolipoyllysine-residue (2-methylpropanoyl)transferase] S-(3-methylbutanoyl)dihydrolipoyllysine <=> 3-Methylbutanoyl-CoA + Enzyme N6-(dihydrolipoyl)lysine. 3-Methylbutanoyl-CoA + Enzyme N6-(dihydrolipoyl)lysine <=> CoA + [Dihydrolipoyllysine-residue (2-methylpropanoyl)transferase] S-(3-methylbutanoyl)dihydrolipoyllysine (R04097, EC 2.3.1.168). Catalysed by 2-oxoisovalerate dehydrogenase E2 component (dihydrolipoyl transacylase): DBT (103541692).
4) Enzyme N6-(dihydrolipoyl)lysine <=> Enzyme N6-(lipoyl)lysine. Reaction R07618 (DLD), as in step 6 of module M00009.
5) From the product of step 3: 3-Methylbutanoyl-CoA <=> 3-Methylcrotonyl-CoA. 3-Methylbutanoyl-CoA + FAD <=> 3-Methylcrotonyl-CoA + FADH2 (R04095, EC 1.3.8.4, 1.3.8.7). Catalysed by acyl-CoA dehydrogenase: ACADM; isovaleryl-CoA dehydrogenase: IVD (103564236).
6) 3-Methylcrotonyl-CoA <=> 3-Methylglutaconyl-CoA. ATP + 3-Methylcrotonyl-CoA + HCO3- <=> ADP + Orthophosphate + 3-Methylglutaconyl-CoA (R04138, EC 6.4.1.4). Catalysed by 3-methylcrotonyl-CoA carboxylase alpha subunit: MCCC1 (103558199); 3-methylcrotonyl-CoA carboxylase beta subunit: MCCC2 (103561016).
7) 3-Methylglutaconyl-CoA <=> (S)-3-Hydroxy-3-methylglutaryl-CoA. (S)-3-Hydroxy-3-methylglutaryl-CoA <=> 3-Methylglutaconyl-CoA + H2O (R02085, EC 4.2.1.18). Catalysed by methylglutaconyl-CoA hydratase: 103543917, AUH (103552518).
8) (S)-3-Hydroxy-3-methylglutaryl-CoA <=> Acetoacetate. (S)-3-Hydroxy-3-methylglutaryl-CoA <=> Acetyl-CoA + Acetoacetate (R01360, EC 4.1.3.4). Catalysed by hydroxymethylglutaryl-CoA lyase: HMGCLL1 (103547844), HMGCL (103551307).

## GPI-anchor biosynthesis, core oligosaccharide (module M00065, complete in this genome)
1) 1-Phosphatidyl-D-myo-inositol <=> (GlcNAc)1 (Ino-P)1. UDP-N-acetyl-D-glucosamine + 1-Phosphatidyl-D-myo-inositol <=> UDP + G00143 (R05916, EC 2.4.1.198). Catalysed by phosphatidylinositol N-acetylglucosaminyltransferase subunit A: PIGA (103564508); phosphatidylinositol N-acetylglucosaminyltransferase subunit H: PIGH (103542234); phosphatidylinositol N-acetylglucosaminyltransferase subunit C: PIGC (103554254); phosphatidylinositol N-acetylglucosaminyltransferase subunit Q: PIGQ (103541207); phosphatidylinositol N-acetylglucosaminyltransferase subunit P: PIGP (103550462); dolichol phosphate-mannose biosynthesis regulatory protein: DPM2 (103550843); phosphatidylinositol N-acetylglucosaminyltransferase subunit Y: PIGY (103553201).
2) (GlcNAc)1 (Ino-P)1 <=> (GlcN)1 (Ino-P)1. G00143 + H2O <=> G00144 + Acetate (R05917, EC 3.5.1.89). Catalysed by N-acetylglucosaminylphosphatidylinositol deacetylase: PIGL (103543984), PIGL (103560480).
3) (GlcN)1 (Ino-P)1 <=> (GlcN)1 (Ino(acyl)-P)1. G00144 + Palmitoyl-CoA <=> G00145 + CoA (R05918, EC 2.3.-.-). Catalysed by glucosaminylphosphatidylinositol acyltransferase: PIGW (103554460).
4) (GlcN)1 (Ino(acyl)-P)1 <=> (GlcN)1 (Ino(acyl)-P)1 (Man)1. Dolichyl phosphate D-mannose + G00145 <=> Dolichyl phosphate + G00146 (R05919, EC 2.4.1.-). Catalysed by GPI mannosyltransferase 1 subunit M: PIGM (103551153); GPI mannosyltransferase 1 subunit X: PIGX (103559951).
5) (GlcN)1 (Ino(acyl)-P)1 (Man)1 <=> (GlcN)1 (Ino(acyl)-P)1 (Man)2. G00146 + Dolichyl phosphate D-mannose <=> G13128 + Dolichyl phosphate (R12350, EC 2.4.1.-). Catalysed by GPI mannosyltransferase 2: PIGV (103550538).
6) (GlcN)1 (Ino(acyl)-P)1 (Man)2 <=> (GlcN)1 (Ino(acyl)-P)1 (Man)2 (EtN)1 (P)1. G13128 + Phosphatidylethanolamine <=> G00148 + 1,2-Diacyl-sn-glycerol (R12351, EC 2.7.-.-). Catalysed by GPI ethanolamine phosphate transferase 1: PIGN (103540404).
7) (GlcN)1 (Ino(acyl)-P)1 (Man)2 (EtN)1 (P)1 <=> (GlcN)1 (Ino(acyl)-P)1 (Man)3 (EtN)1 (P)1. Dolichyl phosphate D-mannose + G00148 <=> Dolichyl phosphate + G00149 (R05922, EC 2.4.1.-). Catalysed by GPI mannosyltransferase 3: PIGB (103566539).
8) (GlcN)1 (Ino(acyl)-P)1 (Man)3 (EtN)1 (P)1 <=> (GlcN)1 (Ino(acyl)-P)1 (Man)3 (EtN)2 (P)2. Phosphatidylethanolamine + G00149 <=> 1,2-Diacyl-sn-glycerol + G13044 (R08107, EC 2.7.-.-). Catalysed by GPI ethanolamine phosphate transferase 2/3 subunit F: PIGF (103565437); GPI ethanolamine phosphate transferase 3 subunit O: PIGO (103541660).
9) (GlcN)1 (Ino(acyl)-P)1 (Man)3 (EtN)2 (P)2 <=> (GlcN)1 (Ino(acyl)-P)1 (Man)3 (EtN)3 (P)3. Phosphatidylethanolamine + G13044 <=> 1,2-Diacyl-sn-glycerol + G13152 (R12702, EC 2.7.-.-). Catalysed by GPI ethanolamine phosphate transferase 2/3 subunit F: PIGF; ethanolamine phosphate transferase 2 subunit G: PIGG (103566772).

## Gluconeogenesis, oxaloacetate => fructose-6P (module M00003, complete in this genome)
1) Oxaloacetate <=> Phosphoenolpyruvate. GTP + Oxaloacetate <=> GDP + Phosphoenolpyruvate + CO2 (R00431, EC 4.1.1.32). Catalysed by phosphoenolpyruvate carboxykinase (GTP): PCK1 (103547049), PCK2 (103564017). Alternatively: ITP + Oxaloacetate <=> IDP + Phosphoenolpyruvate + CO2 (R00726, EC 4.1.1.32). Catalysed by phosphoenolpyruvate carboxykinase (GTP): PCK1, PCK2.
2) Phosphoenolpyruvate <=> 2-Phospho-D-glycerate. Reaction R00658 (ENO2, ENO4, ENO1, ENO3), as in step 9 of module M00001.
3) 2-Phospho-D-glycerate <=> 3-Phospho-D-glycerate. Reaction R01518 (PGAM2, PGAM1, BPGM), as in step 8 of module M00001.
4) 3-Phospho-D-glycerate <=> 3-Phospho-D-glyceroyl phosphate. Reaction R01512 (PGK2, PGK1), as in step 7 of module M00001.
5) 3-Phospho-D-glyceroyl phosphate <=> D-Glyceraldehyde 3-phosphate. Reaction R01061 (GAPDH, GAPDHS), as in step 6 of module M00001.
6) D-Glyceraldehyde 3-phosphate <=> Glycerone phosphate. Reaction R01015 (TPI1), as in step 5 of module M00001.
7) Glycerone phosphate + D-Glyceraldehyde 3-phosphate <=> D-Fructose 1,6-bisphosphate. Reaction R01068 (ALDOA, ALDOB, ALDOC), as in step 4 of module M00001.
8) D-Fructose 1,6-bisphosphate <=> D-Fructose 6-phosphate. D-Fructose 1,6-bisphosphate + H2O <=> D-Fructose 6-phosphate + Orthophosphate (R00762, EC 3.1.3.11). Catalysed by fructose-1,6-bisphosphatase I: FBP1 (103550991), 103550992.

## N-glycan biosynthesis, complex type (module M00075, complete in this genome)
1) (GlcNAc)3 (Man)5 (Asn)1 <=> (GlcNAc)3 (Man)3 (Asn)1. G00013 + 2 H2O <=> G00014 + 2 alpha-D-Mannose (R05984, EC 3.2.1.114). Catalysed by alpha-mannosidase II: MAN2A2 (103546211), MAN2A1 (103551677).
2) (GlcNAc)3 (Man)3 (Asn)1 <=> (GlcNAc)4 (Man)3 (Asn)1. UDP-N-acetyl-D-glucosamine + G00014 <=> UDP + G00015 (R05985, EC 2.4.1.143). Catalysed by alpha-1,6-mannosyl-glycoprotein beta-1,2-N-acetylglucosaminyltransferase: MGAT2 (103556135).
3) (GlcNAc)4 (Man)3 (Asn)1 <=> (GlcNAc)5 (Man)3 (Asn)1. UDP-N-acetyl-D-glucosamine + G00015 <=> UDP + G00019 (R05986, EC 2.4.1.144). Catalysed by beta-1,4-mannosyl-glycoprotein beta-1,4-N-acetylglucosaminyltransferase: MGAT3 (103565286).
4) From the product of step 2: (GlcNAc)4 (Man)3 (Asn)1 <=> (GlcNAc)5 (Man)3 (Asn)1. UDP-N-acetyl-D-glucosamine + G00015 <=> UDP + G00020 (R05987, EC 2.4.1.145). Catalysed by alpha-1,3-mannosylglycoprotein beta-1,4-N-acetylglucosaminyltransferase A/B: MGAT4D (103556433), MGAT4A (103559005), MGAT4B (103560013).
5) (GlcNAc)5 (Man)3 (Asn)1 <=> (GlcNAc)6 (Man)3 (Asn)1. UDP-N-acetyl-D-glucosamine + G00020 <=> UDP + G00021 (R05991, EC 2.4.1.155). Catalysed by alpha-1,3(6)-mannosylglycoprotein beta-1,6-N-acetyl-glucosaminyltransferase: MGAT5 (103555913); mannosyl alpha-1,6-glycoprotein beta-1,6-N-acetyl-glucosaminyltransferase, isozyme B: MGAT5B (103557464).
6) (GlcNAc)6 (Man)3 (Asn)1 <=> (GlcNAc)7 (Man)3 (Asn)1. UDP-N-acetyl-D-glucosamine + G00021 <=> UDP + G00022 (R05992, EC 2.4.1.201). Catalysed by alpha-1,3-mannosylglycoprotein beta-1,4-N-acetylglucosaminyltransferase C: 103555117, MGAT4C (103558210).
7) From the product of step 2: (GlcNAc)4 (Man)3 (Asn)1 <=> Core fucose. GDP-L-fucose + G00015 <=> GDP + Core fucose (R05988, EC 2.4.1.68). Catalysed by glycoprotein 6-alpha-L-fucosyltransferase: FUT8 (103550210).
8) Core fucose <=> (Gal)2 (GlcNAc)4 (LFuc)1 (Man)3 (Asn)1. 2 UDP-D-galactose + Core fucose <=> 2 UDP + G00017 (R05989, EC 2.4.1.38). Catalysed by beta-1,4-galactosyltransferase 1: B4GALT1 (103555031); beta-1,4-galactosyltransferase 2: B4GALT2 (103548278); beta-1,4-galactosyltransferase 3: 103540622, B4GALT3 (103559988).
9) (Gal)2 (GlcNAc)4 (LFuc)1 (Man)3 (Asn)1 <=> DS 3. 2 CMP-N-acetylneuraminate + G00017 <=> 2 CMP + DS 3 (R05990, EC 2.4.3.1). Catalysed by beta-galactoside alpha-2,6-sialyltransferase (sialyltransferase 1): ST6GAL1 (103567256).

## Adenine ribonucleotide degradation, AMP => Urate (module M00958, complete in this genome)
1) AMP <=> IMP. AMP + H2O <=> IMP + Ammonia (R00181, EC 3.5.4.6). Catalysed by AMP deaminase: AMPD1 (103552676), AMPD2 (103557540), AMPD3 (103559918).
2) IMP <=> Inosine. IMP + H2O <=> Inosine + Orthophosphate (R01126, EC 3.1.3.5). Catalysed by 5'-nucleotidase: NT5C (103546570), NT5C1B (103550994), NT5C2 (103557889), NT5DC4 (103559671), NT5M (103562584), NT5C1A (103564329); 5'-nucleotidase: NT5E (103558965).
3) From the substrate of step 1: AMP <=> Adenosine. AMP + H2O <=> Adenosine + Orthophosphate (R00183, EC 3.1.3.5). Catalysed by 5'-nucleotidase: NT5C, NT5C1B, NT5C2, NT5DC4, NT5M, NT5C1A; 5'-nucleotidase: NT5E.
4) Adenosine <=> Inosine. Adenosine + H2O <=> Inosine + Ammonia (R01560, EC 3.5.4.4). Catalysed by adenosine deaminase: ADA (103548006); purine-nucleoside/S-methyl-5'-thioadenosine phosphorylase / adenosine deaminase: LACC1; adenosine deaminase CECR1: ADA2 (103544887).
5) Inosine <=> Hypoxanthine. Inosine + Orthophosphate <=> Hypoxanthine + alpha-D-Ribose 1-phosphate (R01863, EC 2.4.2.1). Catalysed by purine-nucleoside phosphorylase: PNP (103559537), 103565260, 103565264; purine-nucleoside/S-methyl-5'-thioadenosine phosphorylase / adenosine deaminase: LACC1.
6) Hypoxanthine <=> Xanthine. Hypoxanthine + NAD+ + H2O <=> Xanthine + NADH + H+ (R01768, EC 1.17.1.4). Catalysed by xanthine dehydrogenase/oxidase: XDH (103547521), XDH (103561661), 103567354. Alternatively: Hypoxanthine + Oxygen + H2O <=> Xanthine + Hydrogen peroxide (R01769, EC 1.17.3.2). Catalysed by xanthine dehydrogenase/oxidase: XDH, 103567354.
7) Xanthine <=> Urate. Xanthine + NAD+ + H2O <=> Urate + NADH + H+ (R02103, EC 1.17.1.4). Catalysed by xanthine dehydrogenase/oxidase: XDH, 103567354. Alternatively: Xanthine + H2O + Oxygen <=> Urate + Hydrogen peroxide (R02107, EC 1.17.3.2). Catalysed by xanthine dehydrogenase/oxidase: XDH, 103567354.

## Deoxyribonucleotide biosynthesis, ADP/GDP/CDP/UDP => dATP/dGTP/dCTP/dUTP (module M00053, complete in this genome)
1) ADP <=> dADP. dADP + Thioredoxin disulfide + H2O <=> Thioredoxin + ADP (R02017, EC 1.17.4.1). Catalysed by ribonucleoside-diphosphate reductase subunit M1: RRM1 (103558527); ribonucleoside-diphosphate reductase subunit M2: RRM2 (103549301), RRM2B (103565153).
2) dADP <=> dATP. ATP + dADP <=> ADP + dATP (R01137, EC 2.7.4.6). Catalysed by nucleoside-diphosphate kinase: NME2 (103549547), NME1 (103549548), NME6 (103556032), NME7 (103560614), NME4 (103564120), NME3 (139074935); adenylate/nucleoside-diphosphate kinase: AK9 (103551081).
3) New starting compound: GDP <=> dGDP. dGDP + Thioredoxin disulfide + H2O <=> GDP + Thioredoxin (R02019, EC 1.17.4.1). Catalysed by ribonucleoside-diphosphate reductase subunit M1: RRM1; ribonucleoside-diphosphate reductase subunit M2: RRM2, RRM2B.
4) dGDP <=> dGTP. ATP + dGDP <=> ADP + dGTP (R01857, EC 2.7.4.6). Catalysed by nucleoside-diphosphate kinase: NME2, NME1, NME6, NME7, NME4, NME3; adenylate/nucleoside-diphosphate kinase: AK9.
5) New starting compound: CDP <=> dCDP. dCDP + Thioredoxin disulfide + H2O <=> Thioredoxin + CDP (R02024, EC 1.17.4.1). Catalysed by ribonucleoside-diphosphate reductase subunit M1: RRM1; ribonucleoside-diphosphate reductase subunit M2: RRM2, RRM2B.
6) dCDP <=> dCTP. ATP + dCDP <=> ADP + dCTP (R02326, EC 2.7.4.6). Catalysed by nucleoside-diphosphate kinase: NME2, NME1, NME6, NME7, NME4, NME3; adenylate/nucleoside-diphosphate kinase: AK9.
7) New starting compound: UDP <=> dUDP. dUDP + Thioredoxin disulfide + H2O <=> Thioredoxin + UDP (R02018, EC 1.17.4.1). Catalysed by ribonucleoside-diphosphate reductase subunit M1: RRM1; ribonucleoside-diphosphate reductase subunit M2: RRM2, RRM2B.
8) dUDP <=> dUTP. ATP + dUDP <=> ADP + dUTP (R02331, EC 2.7.4.6). Catalysed by nucleoside-diphosphate kinase: NME2, NME1, NME6, NME7, NME4, NME3; adenylate/nucleoside-diphosphate kinase: AK9.

## Glucuronate pathway (uronate pathway) (module M00014, complete in this genome)
1) UDP-glucose <=> UDP-glucuronate. UDP-glucose + H2O + 2 NAD+ <=> UDP-glucuronate + 2 NADH + 2 H+ (R00286, EC 1.1.1.22). Catalysed by UDPglucose 6-dehydrogenase: UGDH (103559342).
2) UDP-glucuronate <=> beta-D-Glucuronoside. UDP-glucuronate + ROH <=> UDP + beta-D-Glucuronoside (R01383, EC 2.4.1.17). Catalysed by glucuronosyltransferase: 103542078, 103542079, 103543749, 103555982, 103557632, 103557633, 103557635, 103557636, 103562723, 103562724, 103562727, 103565309, 103565311, 103567068, UGT1A1 (103567365).
3) beta-D-Glucuronoside <=> D-Glucuronate. H2O + beta-D-Glucuronoside <=> D-Glucuronate + Alcohol (R01478, EC 3.2.1.31). Catalysed by beta-glucuronidase: GUSB (103558035); klotho: KL (103544012).
4) D-Glucuronate <=> L-Gulonate. L-Gulonate + NADP+ <=> D-Glucuronate + NADPH + H+ (R01481, EC 1.1.1.2). Catalysed by alcohol dehydrogenase (NADP+): AKR1A1 (103551882).
5) L-Gulonate <=> 3-Dehydro-L-gulonate. L-Gulonate + NAD+ <=> 3-Dehydro-L-gulonate + NADH + H+ (R02640, EC 1.1.1.45). Catalysed by L-gulonate 3-dehydrogenase: CRYL1 (103564931).
6) 3-Dehydro-L-gulonate <=> L-Xylulose. Reaction R01905. No gene is listed for this step.
7) L-Xylulose <=> Xylitol. Xylitol + NADP+ <=> L-Xylulose + NADPH + H+ (R01904, EC 1.1.1.10). Catalysed by L-xylulose reductase: DCXR (103551107).
8) Xylitol <=> D-Xylulose. Xylitol + NAD+ <=> D-Xylulose + NADH + H+ (R01896, EC 1.1.1.14). Catalysed by L-iditol 2-dehydrogenase: SORD (103554033).
9) D-Xylulose <=> D-Xylulose 5-phosphate. ATP + D-Xylulose <=> ADP + D-Xylulose 5-phosphate (R01639, EC 2.7.1.17). Catalysed by xylulokinase: XYLB (103561074).

## Heparan sulfate degradation (module M00078, complete in this genome)
1) Heparan sulfate <=> (GlcA)2 (GlcN)1 (GlcNAc)1 (LIdoA)1 (S)4. Heparan sulfate + H2O <=> Heparan sulfate + G13034 (R07811, EC 3.2.1.166, 3.2.1.-). Catalysed by heparanase: HPSE (103549090); heparanase 2: HPSE2 (103562175).
2) (GlcA)2 (GlcN)1 (GlcNAc)1 (LIdoA)1 (S)4 <=> (GlcA)2 (GlcN)1 (GlcNAc)1 (LIdoA)1 (S)3. G13034 + H2O <=> G13035 + Sulfate (R07812, EC 3.1.6.13). Catalysed by iduronate 2-sulfatase: IDS (103540044).
3) (GlcA)2 (GlcN)1 (GlcNAc)1 (LIdoA)1 (S)3 <=> (GlcA)2 (GlcN)1 (GlcNAc)1 (S)3. G13035 + H2O <=> G13036 + L-Iduronic acid (R07813, EC 3.2.1.76). Catalysed by L-iduronidase: IDUA (103565375).
4) (GlcA)2 (GlcN)1 (GlcNAc)1 (S)3 <=> (GlcA)2 (GlcN)1 (GlcNAc)1 (S)2. G13036 + H2O <=> G13037 + Sulfate (R07814, EC 3.10.1.1). Catalysed by N-sulfoglucosamine sulfohydrolase: SGSH (103547325).
5) (GlcA)2 (GlcN)1 (GlcNAc)1 (S)2 <=> (GlcA)2 (GlcNAc)2 (S)2. Acetyl-CoA + G13037 <=> CoA + G13038 (R07815, EC 2.3.1.78). Catalysed by heparan-alpha-glucosaminide N-acetyltransferase: HGSNAT (103540950).
6) (GlcA)2 (GlcNAc)2 (S)2 <=> (GlcA)2 (GlcNAc)1 (S)2. G13038 + H2O <=> G13039 + N-Acetyl-D-glucosamine (R07816, EC 3.2.1.50). Catalysed by alpha-N-acetylglucosaminidase: NAGLU (103550388).
7) (GlcA)2 (GlcNAc)1 (S)2 <=> (GlcA)2 (GlcNAc)1 (S)1. Reaction R07817. No gene is listed for this step.
8) (GlcA)2 (GlcNAc)1 (S)1 <=> (GlcA)1 (GlcNAc)1 (S)1. G13040 + H2O <=> G09660 + D-Glucuronate (R07818, EC 3.2.1.31). Catalysed by beta-glucuronidase: GUSB.
9) (GlcA)1 (GlcNAc)1 (S)1 <=> (GlcA)1 (GlcNAc)1. G09660 + H2O <=> G02632 + Sulfate (R07819, EC 3.1.6.14). Catalysed by N-acetylglucosamine-6-sulfatase: GNS (103557809).

## beta-Oxidation, peroxisome, VLCFA (module M00861, complete in this genome)
1) (6Z,9Z,12Z,15Z,18Z,21Z)-Tetracosahexaenoyl-CoA => (2E,6Z,9Z,12Z,15Z,18Z,21Z)-Tetracosaheptaenoyl-CoA. (6Z,9Z,12Z,15Z,18Z,21Z)-Tetracosahexaenoyl-CoA + Oxygen <=> (2E,6Z,9Z,12Z,15Z,18Z,21Z)-Tetracosaheptaenoyl-CoA + Hydrogen peroxide (R07934, EC 1.3.3.6). Catalysed by acyl-CoA oxidase: ACOX1, ACOX3.
2) (2E,6Z,9Z,12Z,15Z,18Z,21Z)-Tetracosaheptaenoyl-CoA => (3R,6Z,9Z,12Z,15Z,18Z,21Z)-3-Hydroxytetracosahexaenoyl-CoA. (3R,6Z,9Z,12Z,15Z,18Z,21Z)-3-Hydroxytetracosahexaenoyl-CoA <=> (2E,6Z,9Z,12Z,15Z,18Z,21Z)-Tetracosaheptaenoyl-CoA + H2O (R07935, EC 4.2.1.119). Catalysed by (3R)-3-hydroxyacyl-CoA dehydrogenase / 3a,7a,12a-trihydroxy-5b-cholest-24-enoyl-CoA hydratase / enoyl-CoA hydratase 2: HSD17B4.
3) (3R,6Z,9Z,12Z,15Z,18Z,21Z)-3-Hydroxytetracosahexaenoyl-CoA => (6Z,9Z,12Z,15Z,18Z,21Z)-3-Oxotetracosahexaenoyl-CoA. (3R,6Z,9Z,12Z,15Z,18Z,21Z)-3-Hydroxytetracosahexaenoyl-CoA + NAD+ <=> (6Z,9Z,12Z,15Z,18Z,21Z)-3-Oxotetracosahexaenoyl-CoA + NADH + H+ (R07936, EC 1.1.1.-). Catalysed by (3R)-3-hydroxyacyl-CoA dehydrogenase / 3a,7a,12a-trihydroxy-5b-cholest-24-enoyl-CoA hydratase / enoyl-CoA hydratase 2: HSD17B4.
